One subsystem of blankName (saracardoso/Metabolic_Models), a genome-scale metabolic model of Homo sapiens: 35 reactions and 21 genes.

1. MAR05258
   albumin + 608 ATP + 1216 H2O => 608 ADP + 63 alanine + 27 arginine + 17 asparagine + 36 aspartate + 35 cysteine + 62 glutamate + 20 glutamine + 13 glycine + 619 H+ + 16 histidine + 9 isoleucine + 64 leucine + 60 lysine + 7 methionine + 35 phenylalanine + 608 Pi + 24 proline + 28 serine + 29 threonine + 2 tryptophan + 19 tyrosine + 43 valine  (cytosol)
   Genes: ALB Closed in the default model.

2. MAR05259
   albumin [lysosome] + 608 ATP [lysosome] + 1216 H2O [lysosome] => 608 ADP [lysosome] + 63 alanine [lysosome] + 27 arginine [lysosome] + 17 asparagine [lysosome] + 36 aspartate [lysosome] + 35 cysteine [lysosome] + 62 glutamate [lysosome] + 20 glutamine [lysosome] + 13 glycine [lysosome] + 619 H+ [cytosol] + 16 histidine [lysosome] + 9 isoleucine [lysosome] + 64 leucine [lysosome] + 60 lysine [lysosome] + 7 methionine [lysosome] + 35 phenylalanine [lysosome] + 608 Pi [lysosome] + 24 proline [lysosome] + 28 serine [lysosome] + 29 threonine [lysosome] + 2 tryptophan [lysosome] + 19 tyrosine [lysosome] + 43 valine [lysosome]
   Genes: CTSA or CTSG or LGMN or CTSZ or CTSH or CTSC or CTSD or NAPSA or CTSL or CTSV or CTSK or CTSS or CTSB or TPP1 or CTSW or CTSF or CTSE or CTSO

3. MAR05260
   antichymotrypsin + 422 ATP + 844 H2O => 422 ADP + 34 alanine + 16 arginine + 19 asparagine + 25 aspartate + 3 cysteine + 29 glutamate + 17 glutamine + 16 glycine + 434 H+ + 9 histidine + 20 isoleucine + 59 leucine + 26 lysine + 14 methionine + 25 phenylalanine + 422 Pi + 16 proline + 30 serine + 29 threonine + 3 tryptophan + 9 tyrosine + 24 valine  (cytosol) Closed in the default model.

4. MAR05261
   antichymotrypsin + 422 ATP + 844 H2O => 422 ADP + 34 alanine + 16 arginine + 19 asparagine + 25 aspartate + 3 cysteine + 29 glutamate + 17 glutamine + 16 glycine + 434 H+ + 9 histidine + 20 isoleucine + 59 leucine + 26 lysine + 14 methionine + 25 phenylalanine + 422 Pi + 16 proline + 30 serine + 29 threonine + 3 tryptophan + 9 tyrosine + 24 valine  (lysosome)
   Genes: CTSA or CTSG or LGMN or CTSZ or CTSH or CTSC or CTSD or NAPSA or CTSL or CTSV or CTSK or CTSS or CTSB or TPP1 or CTSW or CTSF or CTSE or CTSO Closed in the default model.

5. MAR05262
   antitrypsin + 417 ATP + 834 H2O => 417 ADP + 26 alanine + 7 arginine + 19 asparagine + 24 aspartate + 3 cysteine + 32 glutamate + 18 glutamine + 24 glycine + 432 H+ + 13 histidine + 20 isoleucine + 51 leucine + 34 lysine + 10 methionine + 27 phenylalanine + 417 Pi + 19 proline + 25 serine + 30 threonine + 3 tryptophan + 6 tyrosine + 27 valine  (cytosol) Closed in the default model.

6. MAR05263
   antitrypsin + 417 ATP + 834 H2O => 417 ADP + 26 alanine + 7 arginine + 19 asparagine + 24 aspartate + 3 cysteine + 32 glutamate + 18 glutamine + 24 glycine + 432 H+ + 13 histidine + 20 isoleucine + 51 leucine + 34 lysine + 10 methionine + 27 phenylalanine + 417 Pi + 19 proline + 25 serine + 30 threonine + 3 tryptophan + 6 tyrosine + 27 valine  (lysosome)
   Genes: CTSA or CTSG or LGMN or CTSZ or CTSH or CTSC or CTSD or NAPSA or CTSL or CTSV or CTSK or CTSS or CTSB or TPP1 or CTSW or CTSF or CTSE or CTSO Closed in the default model.

7. MAR05264
   apoB100 + 4560 ATP + 9120 H2O => 4560 ADP + 275 alanine + 150 arginine + 247 asparagine + 233 aspartate + 25 cysteine + 298 glutamate + 230 glutamine + 207 glycine + 4584 H+ + 115 histidine + 285 isoleucine + 533 leucine + 357 lysine + 79 methionine + 224 phenylalanine + 4560 Pi + 171 proline + 392 serine + 300 threonine + 37 tryptophan + 151 tyrosine + 252 valine  (cytosol) Closed in the default model.

8. MAR05265
   apoB100 + 4560 ATP + 9120 H2O => 4560 ADP + 275 alanine + 150 arginine + 247 asparagine + 233 aspartate + 25 cysteine + 298 glutamate + 230 glutamine + 207 glycine + 4584 H+ + 115 histidine + 285 isoleucine + 533 leucine + 357 lysine + 79 methionine + 224 phenylalanine + 4560 Pi + 171 proline + 392 serine + 300 threonine + 37 tryptophan + 151 tyrosine + 252 valine  (lysosome)
   Genes: CTSA or CTSG or LGMN or CTSZ or CTSH or CTSC or CTSD or NAPSA or CTSL or CTSV or CTSK or CTSS or CTSB or TPP1 or CTSW or CTSF or CTSE or CTSO Closed in the default model.

9. MAR05266
   apo-[ACP] + 123 ATP + 246 H2O => 123 ADP + 11 alanine + 9 arginine + asparagine + 8 aspartate + 2 cysteine + 5 glutamate + 7 glutamine + 6 glycine + 123 H+ + histidine + 4 isoleucine + 20 leucine + 4 lysine + 5 methionine + 3 phenylalanine + 123 Pi + 9 proline + 8 serine + 6 threonine + 4 tyrosine + 11 valine  (cytosol) Closed in the default model.

10. MAR05267
   86 ATP + 172 H2O + mitoApo-[ACP] => 86 ADP + 3 alanine + arginine + asparagine + 13 aspartate + cysteine + 9 glutamate + 3 glutamine + 3 glycine + 100 H+ + histidine + 8 isoleucine + 10 leucine + 7 lysine + 5 methionine + 3 phenylalanine + 86 Pi + 5 proline + 3 serine + threonine + 4 tyrosine + 6 valine  (mitochondria) Closed in the default model.

11. MAR05268
   apoC1 + 82 ATP + 164 H2O => 82 ADP + 5 alanine + 4 arginine + asparagine + 4 aspartate + 8 glutamate + 3 glutamine + 3 glycine + 81 H+ + 4 isoleucine + 12 leucine + 9 lysine + 2 methionine + 4 phenylalanine + 82 Pi + 4 proline + 9 serine + 3 threonine + tryptophan + 7 valine  (cytosol) Closed in the default model.

12. MAR05269
   apoC2 + 100 ATP + 200 H2O => 100 ADP + 7 alanine + 2 arginine + asparagine + 4 aspartate + 8 glutamate + 8 glutamine + 5 glycine + 104 H+ + isoleucine + 15 leucine + 6 lysine + 3 methionine + 4 phenylalanine + 100 Pi + 5 proline + 9 serine + 10 threonine + tryptophan + 5 tyrosine + 7 valine  (cytosol) Closed in the default model.

13. MAR05270
   apoC3 + 98 ATP + 196 H2O => 98 ADP + 15 alanine + 4 arginine + 7 aspartate + 5 glutamate + 6 glutamine + 3 glycine + 100 H+ + histidine + 11 leucine + 6 lysine + 3 methionine + 4 phenylalanine + 98 Pi + 3 proline + 12 serine + 5 threonine + 3 tryptophan + 2 tyrosine + 9 valine  (cytosol) Closed in the default model.

14. MAR05271
   2673 ATP + fibrinogen + 5346 H2O => 2673 ADP + 134 alanine + 134 arginine + 138 asparagine + 176 aspartate + 48 cysteine + 186 glutamate + 110 glutamine + 262 glycine + 2747 H+ + 62 histidine + 104 isoleucine + 166 leucine + 154 lysine + 48 methionine + 98 phenylalanine + 2673 Pi + 114 proline + 278 serine + 182 threonine + 60 tryptophan + 98 tyrosine + 122 valine  (cytosol) Closed in the default model.

15. MAR05272
   2673 ATP + fibrinogen + 5346 H2O => 2673 ADP + 134 alanine + 134 arginine + 138 asparagine + 176 aspartate + 48 cysteine + 186 glutamate + 110 glutamine + 262 glycine + 2747 H+ + 62 histidine + 104 isoleucine + 166 leucine + 154 lysine + 48 methionine + 98 phenylalanine + 2673 Pi + 114 proline + 278 serine + 182 threonine + 60 tryptophan + 98 tyrosine + 122 valine  (lysosome)
   Genes: CTSA or CTSG or LGMN or CTSZ or CTSH or CTSC or CTSD or NAPSA or CTSL or CTSV or CTSK or CTSS or CTSB or TPP1 or CTSW or CTSF or CTSE or CTSO Closed in the default model.

16. MAR05273
   405 ATP + 810 H2O + haptoglobin => 405 ADP + 30 alanine + 9 arginine + 21 asparagine + 25 aspartate + 12 cysteine + 25 glutamate + 17 glutamine + 31 glycine + 411 H+ + 13 histidine + 18 isoleucine + 31 leucine + 35 lysine + 5 methionine + 8 phenylalanine + 405 Pi + 21 proline + 18 serine + 22 threonine + 8 tryptophan + 21 tyrosine + 36 valine  (cytosol) Closed in the default model.

17. MAR05274
   405 ATP + 810 H2O + haptoglobin => 405 ADP + 30 alanine + 9 arginine + 21 asparagine + 25 aspartate + 12 cysteine + 25 glutamate + 17 glutamine + 31 glycine + 411 H+ + 13 histidine + 18 isoleucine + 31 leucine + 35 lysine + 5 methionine + 8 phenylalanine + 405 Pi + 21 proline + 18 serine + 22 threonine + 8 tryptophan + 21 tyrosine + 36 valine  (lysosome)
   Genes: CTSA or CTSG or LGMN or CTSZ or CTSH or CTSC or CTSD or NAPSA or CTSL or CTSV or CTSK or CTSS or CTSB or TPP1 or CTSW or CTSF or CTSE or CTSO Closed in the default model.

18. MAR05275
   809 ATP + 1618 H2O + plasminogen => 809 ADP + 37 alanine + 42 arginine + 40 asparagine + 36 aspartate + 48 cysteine + 56 glutamate + 31 glutamine + 62 glycine + 810 H+ + 24 histidine + 22 isoleucine + 48 leucine + 49 lysine + 11 methionine + 21 phenylalanine + 809 Pi + 69 proline + 56 serine + 61 threonine + 19 tryptophan + 30 tyrosine + 48 valine  (cytosol) Closed in the default model.

19. MAR05276
   809 ATP + 1618 H2O + plasminogen => 809 ADP + 37 alanine + 42 arginine + 40 asparagine + 36 aspartate + 48 cysteine + 56 glutamate + 31 glutamine + 62 glycine + 810 H+ + 24 histidine + 22 isoleucine + 48 leucine + 49 lysine + 11 methionine + 21 phenylalanine + 809 Pi + 69 proline + 56 serine + 61 threonine + 19 tryptophan + 30 tyrosine + 48 valine  (lysosome)
   Genes: CTSA or CTSG or LGMN or CTSZ or CTSH or CTSC or CTSD or NAPSA or CTSL or CTSV or CTSK or CTSS or CTSB or TPP1 or CTSW or CTSF or CTSE or CTSO Closed in the default model.

20. MAR05277
   621 ATP + 1242 H2O + prothrombin => 621 ADP + 42 alanine + 44 arginine + 25 asparagine + 35 aspartate + 26 cysteine + 51 glutamate + 26 glutamine + 49 glycine + 634 H+ + 13 histidine + 22 isoleucine + 51 leucine + 29 lysine + 9 methionine + 21 phenylalanine + 621 Pi + 33 proline + 38 serine + 36 threonine + 14 tryptophan + 21 tyrosine + 37 valine  (cytosol) Closed in the default model.

21. MAR05278
   621 ATP + 1242 H2O + prothrombin => 621 ADP + 42 alanine + 44 arginine + 25 asparagine + 35 aspartate + 26 cysteine + 51 glutamate + 26 glutamine + 49 glycine + 634 H+ + 13 histidine + 22 isoleucine + 51 leucine + 29 lysine + 9 methionine + 21 phenylalanine + 621 Pi + 33 proline + 38 serine + 36 threonine + 14 tryptophan + 21 tyrosine + 37 valine  (lysosome)
   Genes: CTSA or CTSG or LGMN or CTSZ or CTSH or CTSC or CTSD or NAPSA or CTSL or CTSV or CTSK or CTSS or CTSB or TPP1 or CTSW or CTSF or CTSE or CTSO Closed in the default model.

22. MAR05279
   MAM00186c + 697 ATP + 1394 H2O => 697 ADP + 61 alanine + 27 arginine + 34 asparagine + 45 aspartate + 40 cysteine + 42 glutamate + 17 glutamine + 52 glycine + 699 H+ + 19 histidine + 15 isoleucine + 65 leucine + 58 lysine + 10 methionine + 28 phenylalanine + 697 Pi + 32 proline + 41 serine + 30 threonine + 8 tryptophan + 26 tyrosine + 48 valine  (cytosol) Closed in the default model.

23. MAR05280
   MAM00186l + 697 ATP + 1394 H2O => 697 ADP + 61 alanine + 27 arginine + 34 asparagine + 45 aspartate + 40 cysteine + 42 glutamate + 17 glutamine + 52 glycine + 699 H+ + 19 histidine + 15 isoleucine + 65 leucine + 58 lysine + 10 methionine + 28 phenylalanine + 697 Pi + 32 proline + 41 serine + 30 threonine + 8 tryptophan + 26 tyrosine + 48 valine  (lysosome)
   Genes: CTSA or CTSG or LGMN or CTSZ or CTSH or CTSC or CTSD or NAPSA or CTSL or CTSV or CTSK or CTSS or CTSB or TPP1 or CTSW or CTSF or CTSE or CTSO Closed in the default model.

24. MAR05281
   apoE + 316 ATP + 632 H2O => 316 ADP + 39 alanine + 34 arginine + asparagine + 11 aspartate + 2 cysteine + 40 glutamate + 32 glutamine + 18 glycine + 320 H+ + 2 histidine + 2 isoleucine + 41 leucine + 13 lysine + 8 methionine + 4 phenylalanine + 316 Pi + 8 proline + 14 serine + 12 threonine + 8 tryptophan + 4 tyrosine + 24 valine  (cytosol) Closed in the default model.

25. MAR05282
   apoE + 316 ATP + 632 H2O => 316 ADP + 39 alanine + 34 arginine + asparagine + 11 aspartate + 2 cysteine + 40 glutamate + 32 glutamine + 18 glycine + 320 H+ + 2 histidine + 2 isoleucine + 41 leucine + 13 lysine + 8 methionine + 4 phenylalanine + 316 Pi + 8 proline + 14 serine + 12 threonine + 8 tryptophan + 4 tyrosine + 24 valine  (lysosome)
   Genes: CTSA or CTSG or LGMN or CTSZ or CTSH or CTSC or CTSD or NAPSA or CTSL or CTSV or CTSK or CTSS or CTSB or TPP1 or CTSW or CTSF or CTSE or CTSO Closed in the default model.

26. MAR05283
   apoA1 + 266 ATP + 532 H2O => 266 ADP + 23 alanine + 17 arginine + 5 asparagine + 16 aspartate + 30 glutamate + 19 glutamine + 11 glycine + 273 H+ + 6 histidine + 41 leucine + 22 lysine + 4 methionine + 8 phenylalanine + 266 Pi + 10 proline + 16 serine + 12 threonine + 5 tryptophan + 7 tyrosine + 15 valine  (cytosol) Closed in the default model.

27. MAR05284
   apoA1 + 266 ATP + 532 H2O => 266 ADP + 23 alanine + 17 arginine + 5 asparagine + 16 aspartate + 30 glutamate + 19 glutamine + 11 glycine + 273 H+ + 6 histidine + 41 leucine + 22 lysine + 4 methionine + 8 phenylalanine + 266 Pi + 10 proline + 16 serine + 12 threonine + 5 tryptophan + 7 tyrosine + 15 valine  (lysosome)
   Genes: CTSA or CTSG or LGMN or CTSZ or CTSH or CTSC or CTSD or NAPSA or CTSL or CTSV or CTSK or CTSS or CTSB or TPP1 or CTSW or CTSF or CTSE or CTSO Closed in the default model.

28. MAR05285
   284 ATP + 568 H2O + STAR => 284 ADP + 21 alanine + 20 arginine + 11 asparagine + 10 aspartate + 5 cysteine + 22 glutamate + 17 glutamine + 21 glycine + 277 H+ + 6 histidine + 10 isoleucine + 31 leucine + 19 lysine + 12 methionine + 6 phenylalanine + 284 Pi + 12 proline + 20 serine + 12 threonine + 5 tryptophan + 4 tyrosine + 21 valine  (lysosome)
   Genes: CTSA or CTSG or LGMN or CTSZ or CTSH or CTSC or CTSD or NAPSA or CTSL or CTSV or CTSK or CTSS or CTSB or TPP1 or CTSW or CTSF or CTSE or CTSO Closed in the default model.

29. MAR05286
   192 ATP + GM2A + 384 H2O => 192 ADP + 10 alanine + 4 arginine + 3 asparagine + 9 aspartate + 8 cysteine + 11 glutamate + 4 glutamine + 13 glycine + 197 H+ + 3 histidine + 12 isoleucine + 28 leucine + 11 lysine + 4 methionine + 5 phenylalanine + 192 Pi + 19 proline + 20 serine + 10 threonine + 3 tryptophan + 4 tyrosine + 12 valine  (lysosome)
   Genes: CTSA or CTSG or LGMN or CTSZ or CTSH or CTSC or CTSD or NAPSA or CTSL or CTSV or CTSK or CTSS or CTSB or TPP1 or CTSW or CTSF or CTSE or CTSO Closed in the default model.

30. MAR05287
   apocytochrome-C + 324 ATP + 648 H2O => 324 ADP + 38 alanine + 23 arginine + 5 asparagine + 14 aspartate + 6 cysteine + 15 glutamate + 7 glutamine + 28 glycine + 316 H+ + 10 histidine + 6 isoleucine + 37 leucine + 14 lysine + 14 methionine + 10 phenylalanine + 324 Pi + 26 proline + 25 serine + 10 threonine + 3 tryptophan + 14 tyrosine + 20 valine  (lysosome)
   Genes: CTSA or CTSG or LGMN or CTSZ or CTSH or CTSC or CTSD or NAPSA or CTSL or CTSV or CTSK or CTSS or CTSB or TPP1 or CTSW or CTSF or CTSE or CTSO Closed in the default model.

31. MAR05288, EC 4.2.1.134
   349 ATP + glycogenin + 698 H2O => 349 ADP + 22 alanine + 12 arginine + 12 asparagine + 26 aspartate + 6 cysteine + 15 glutamate + 14 glutamine + 18 glycine + 360 H+ + 9 histidine + 12 isoleucine + 39 leucine + 18 lysine + 8 methionine + 20 phenylalanine + 349 Pi + 15 proline + 31 serine + 25 threonine + 7 tryptophan + 13 tyrosine + 28 valine  (cytosol)
   Genes: HACD1 or HACD2
   Evidence: PMID 10395894, 10721716, 15489334, 8602861, 8661012

32. MAR05290
   apoB48 + 4562 ATP + 9124 H2O => 4562 ADP + 276 alanine + 150 arginine + 245 asparagine + 234 aspartate + 24 cysteine + 297 glutamate + 231 glutamine + 207 glycine + 4587 H+ + 114 histidine + 287 isoleucine + 536 leucine + 356 lysine + 79 methionine + 224 phenylalanine + 4562 Pi + 171 proline + 393 serine + 299 threonine + 37 tryptophan + 153 tyrosine + 250 valine  (lysosome)
   Genes: CTSA or CTSG or LGMN or CTSZ or CTSH or CTSC or CTSD or NAPSA or CTSL or CTSV or CTSK or CTSS or CTSB or TPP1 or CTSW or CTSF or CTSE or CTSO Closed in the default model.

33. MAR05291
   474 ATP + 948 H2O + LPL => 474 ADP + 34 alanine + 22 arginine + 20 asparagine + 22 aspartate + 10 cysteine + 31 glutamate + 13 glutamine + 32 glycine + 470 H+ + 16 histidine + 25 isoleucine + 38 leucine + 35 lysine + 7 methionine + 21 phenylalanine + 474 Pi + 20 proline + 43 serine + 25 threonine + 9 tryptophan + 17 tyrosine + 35 valine  (lysosome) Closed in the default model.

34. MAR09817
   104 ATP + 208 H2O + thioredoxin => 104 ADP + 8 alanine + 3 asparagine + 7 aspartate + 5 cysteine + 10 glutamate + 5 glutamine + 5 glycine + 109 H+ + histidine + 4 isoleucine + 6 leucine + 12 lysine + 3 methionine + 9 phenylalanine + 104 Pi + 3 proline + 7 serine + 4 threonine + tryptophan + tyrosine + 11 valine  (cytosol) Closed in the default model.

35. MAR09818
   165 ATP + 330 H2O + mitothioredoxin => 165 ADP + 11 alanine + 9 arginine + 4 asparagine + 12 aspartate + 3 cysteine + 6 glutamate + 10 glutamine + 10 glycine + 163 H+ + 3 histidine + 9 isoleucine + 15 leucine + 11 lysine + 4 methionine + 6 phenylalanine + 165 Pi + 12 proline + 8 serine + 12 threonine + 2 tryptophan + 2 tyrosine + 17 valine  (cytosol) Closed in the default model.

Subsystem: Protein degradation